One subsystem of KBase model GCF_000024845.1, a genome-scale metabolic model of Rhodothermus marinus DSM 4252: 16 reactions and 1 gene.
The model file names no subsystems; reactions are grouped by the subsystem or pathway that their identifiers have in BiGG, VMH, KEGG or MetaCyc, so a group may be only a fragment of its pathway.

reaction | equation | compartment | EC | gene rule | PMID
D-glycero-beta-D-manno-heptose-7-phosphate aldose-ketose-isomerase | Sedoheptulose7-phosphate -> D-Glycero-D-manno-heptose7-phosphate | cytosol | 5.3.1.28 | - | -
ATP:D-glycero-beta-D-manno-heptose 7-phosphate 1-phosphotransferase | ATP + D-Glycero-D-manno-heptose7-phosphate -> ADP + H+ + D-Glycero-D-manno-heptose1-7-bisphosphate | cytosol | 2.7.1.167 | - | -
D-glycero-beta-D-manno-heptose 1,7-bisphosphate 7-phosphohydrolase | H2O + D-Glycero-D-manno-heptose1-7-bisphosphate -> Phosphate + D-Glycero-D-manno-heptose1-phosphate | cytosol | 3.1.3.82 | - | -
ATP:D-glycero-beta-D-manno-heptose 1-phosphate adenylyltransferase | ATP + D-Glycero-D-manno-heptose1-phosphate -> PPi + ADP-D-glycero-D-manno-heptose | cytosol | 2.7.7.70 | - | -
ADP-D-glycero-D-manno-heptose 6-epimerase | ADP-D-glycero-D-manno-heptose -> ADP-L-glycero-D-manno-heptose | cytosol | 5.1.3.20 | - | -
(R)-3-Hydroxytetradecanoly-[acyl-carrier-protein]:UDP-N-acetyl-glucosamine 3-O-(3-hydroxytetradecanoyl)transferase | UDP-N-acetylglucosamine + H+ + HMA -> UDP-3-O-(beta-hydroxymyristoyl)-N-acetylglucosamine + ACP | cytosol | 2.3.1.129 | - | -
UDP-3-O-[(3R)-3-hydroxymyristoyl]-N-acetylglucosamine amidohydrolase | H2O + UDP-3-O-(beta-hydroxymyristoyl)-N-acetylglucosamine -> Acetate + UDP-3-O-(beta-hydroxymyristoyl)-D-glucosamine | cytosol | 3.5.1.108 | - | -
(3R)-3-hydroxymyristoyl-[acyl-carrier protein]:UDP-3-O-[(3R)-3-hydroxymyristoyl]-alpha-D-glucosamine N-acetyltransferase | UDP-3-O-(beta-hydroxymyristoyl)-D-glucosamine + HMA -> UDP-2,3-bis(3-hydroxytetradecanoyl)glucosamine + ACP | cytosol | 2.3.1.191 | - | -
UDP-2,3-bis[(3R)-3-hydroxymyristoyl]-alpha-D-glucosamine 2,3-bis[(3R)-3-hydroxymyristoyl]-beta-D-glucosaminyl 1-phosphate phosphohydrolase | H2O + UDP-2,3-bis(3-hydroxytetradecanoyl)glucosamine -> 2 H+ + UMP + Lipid X | cytosol | 3.6.1.54 | RMAR_RS01390 | -
UDP-2,3-bis(3-hydroxytetradecanoyl)glucosamine:2,3-bis-(3-hydroxytetradecanoyl)-alpha-D-glucosaminyl-1-phosphate 2,3-bis(3-hydroxytetradecanoyl)-glucosaminyltransferase | UDP-2,3-bis(3-hydroxytetradecanoyl)glucosamine + Lipid X -> UDP + Lipid A disaccharide | cytosol | 2.4.1.182 | - | -
ATP:2,3,2',3'-tetrakis(3-hydroxytetradecanoyl)-D-glucosaminyl-beta-D-1,6-glucosaminyl-alpha-phosphate 4-O'-phosphotransferase | ATP + Lipid A disaccharide -> ADP + H+ + Lipid IV(A) | cytosol | 2.7.1.130 | - | -
CMP-3-deoxy-D-manno-oct-2-ulosonate:lipid IVA 3-deoxy-D-manno-oct-2-ulosonate transferase | CMP-KDO + Lipid IV(A) -> CMP + H+ + KDO-lipid IV(A) | cytosol | 2.4.99.12 | - | -
CMP-3-deoxy-D-manno-oct-2-ulosonate:(KDO)-lipid IVA 3-deoxy-D-manno-oct-2-ulosonate transferase | CMP-KDO + KDO-lipid IV(A) -> CMP + H+ + kdo2-lipid iva | cytosol | 2.4.99.13 | - | -
Endotoxin Synthesis (lauroyl transferase) | kdo2-lipid iva + Dodecanoyl-ACP -> Lauroyl-KDO2-lipid IV(A) + ACP | cytosol | 2.3.1.-, 2.3.1.241 | - | -
Endotoxin Synthesis (myristoyl transferase) | Lauroyl-KDO2-lipid IV(A) + Myristoyl-ACP -> kdo2-lipid a + ACP | cytosol | 2.3.1.- | - | -
CTP:3-deoxy-D-manno-octulosonate cytidylyltransferase | CTP + KDO -> PPi + H+ + CMP-KDO | cytosol | 2.7.7.38 | - | -

Subsystem: Lipopolysaccharide biosynthesis